Lipopolysaccharide biosynthesis in Escherichia coli KTE181
Subsystem of AGORA2 Escherichia coli KTE181, a genome-scale metabolic model of Escherichia coli KTE181, version 2.01. It holds 30 reactions and 33 genes.

reaction | equation | compartment | EC | gene rule | PMID
KDOPSr: 3-deoxy-D-manno-octulosonic-acid 8-phosphate synthease, reversible | D-Arabinose 5-phosphate + H2O + Phosphoenolpyruvate ⇌ 3-Deoxy-D-manno-octulosonate 8-phosphate + phosphate | cytosol | 2.5.1.55 | A139_RS20340 | -
KDOPP: 3-deoxy-manno-octulosonate-8-phosphatase | H2O + 3-Deoxy-D-manno-octulosonate 8-phosphate → 3-Deoxy-D-manno-2-octulosonate + phosphate | cytosol | 3.1.3.45 | WP_000030006.1 or A139_RS09310 | -
KDOCT2: 3-deoxy-manno-octulosonate cytidylyltransferase | CTP + 3-Deoxy-D-manno-2-octulosonate → CMP-3-deoxy-D-manno-octulosonate + Diphosphate | cytosol | 2.7.7.38 | (A139_RS10380 or A139_RS22240 or WP_000011612.1 or WP_000030761.1) or (A139_RS02185 or WP_000922446.1 or A139_RS19265) | -
CDOSKT: 3-deoxy-D-manno-octulosonic acid transferase | CMP-3-deoxy-D-manno-octulosonate + KDO-lipid IV(A) ⇌ CMP + H+ + KDO(2)-lipid IV(A) | cytosol | 2.4.99.13 | - | -
EDTXS1: Endotoxin Synthesis (lauroyl transferase) | Dodecanoyl-ACP (n-C12:0ACP) + KDO(2)-lipid IV(A) → acyl carrier protein + KDO(2)-lipid IV(A) with laurate | cytosol | 2.3.1.- | A139_RS13760 or A139_RS21680 or A139_RS16875 | -
EDTXS2: Endotoxin Synthesis (myristoyl transferase) | KDO(2)-lipid IV(A) with laurate + Myristoyl-ACP (n-C14:0ACP) → acyl carrier protein + KDO(2)-lipid (A) | cytosol | 2.3.1.- | - | -
HEPT1: heptosyltransferase I (LPS core synthesis) | ADP-L-glycero-D-manno-heptose + KDO(2)-lipid (A) → ADP + H+ + heptosyl-kdo2-lipidA | cytosol | 2.4.1.- | A139_RS07100 | -
HEPT2: heptosyltransferase II (LPS core synthesis) | ADP-L-glycero-D-manno-heptose + heptosyl-kdo2-lipidA → ADP + H+ + heptosyl-heptosyl-kdo2-lipidA | cytosol | 2.4.1.- | A139_RS07105 | -
HEPK1: LPS heptose kinase I (LPS core synthesis) | ATP + heptosyl-heptosyl-kdo2-lipidA → ADP + H+ + phospho-heptosyl-heptosyl-kdo2-lipidA | cytosol | 2.7.1.166 | A139_RS07070 | -
HEPT3: heptosyltransferase III (LPS core synthesis) | ADP-L-glycero-D-manno-heptose + phospho-heptosyl-heptosyl-kdo2-lipidA → ADP + H+ + heptosyl-phospho-heptosyl-heptosyl-kdo2-lipidA | cytosol | 2.4.1.- | A139_RS07060 | -
HEPK2: LPS heptose kinase II (LPS core synthesis) | ATP + heptosyl-phospho-heptosyl-heptosyl-kdo2-lipidA → ADP + H+ + phospho-heptosyl-phospho-heptosyl-heptosyl-kdo2-lipidA | cytosol | 2.7.1.167 | A139_RS07080 | -
MOAT3C: 3-deoxy-D-manno-octulosonic acid transferase III (LPS core biosynthesis) | CMP-3-deoxy-D-manno-octulosonate + phospho-heptosyl-phospho-heptosyl-heptosyl-kdo2-lipidA → CMP + H+ + kdo-phospho-heptosyl-phospho-heptosyl-heptosyl-kdo2-lipidA | cytosol | 2.4.99.12 | - | -
RHAT1: rhamnosyltransferase I (LPS core biosynthesis) | dTDP-L-rhamnose + kdo-phospho-heptosyl-phospho-heptosyl-heptosyl-kdo2-lipidA → dTDP + H+ + inner core oligosaccharide lipid A (E coli) | cytosol | 2.4.1.- | - | -
GLCTR1: glucosyltransferase I (LPS core synthesis) | inner core oligosaccharide lipid A (E coli) + UDPglucose → glucosyl-inner core oligosaccharide lipid A + H+ + UDP | cytosol | 2.4.1.- | A139_RS07065 | -
GALT1: galactosyltransferase I (LPS core synthesis) | glucosyl-inner core oligosaccharide lipid A + UDPglucose → galactosyl-glucosyl-inner core oligosaccharide lipid A + H+ + UDP | cytosol | 2.4.1.- | - | -
GLCTR2: glucosyltransferase II (LPS core synthesis) | galactosyl-glucosyl-inner core oligosaccharide lipid A + UDPglucose → glucosyl-galactosyl-glucosyl-inner core oligosaccharide lipid A + H+ + UDP | cytosol | 2.4.1.- | A139_RS07075 | -
GLCTR3: glucosyltransferase III (LPS core synthesis) | glucosyl-galactosyl-glucosyl-inner core oligosaccharide lipid A + UDPglucose → glucosyl-glucosyl-galactosyl-glucosyl-inner core oligosaccharide lipid A + H+ + UDP | cytosol | 2.4.1.- | - | -
HEPT4: heptosyltransferase IV (LPS core synthesis) | ADP-L-glycero-D-manno-heptose + glucosyl-glucosyl-galactosyl-glucosyl-inner core oligosaccharide lipid A → ADP + core oligosaccharide lipid A + H+ | cytosol | 2.4.1.56 | A139_RS07090 | -
MOAT: 3-deoxy-D-manno-octulosonic acid transferase | CMP-3-deoxy-D-manno-octulosonate + 2,3,23-Tetrakis(beta-hydroxymyristoyl)-D-glucosaminyl-1,6-beta-D-glucosamine 1,4-bisphosphate → CMP + H+ + KDO-lipid IV(A) | cytosol | 2.4.99.12 | - | -
S7PIr: sedoheptulose 7-phosphate isomerase (reversible) | Sedoheptulose 7-phosphate ⇌ D-Glycero-D-manno-heptose 7-phosphate | cytosol | 5.3.1.- | - | -
GMHEPK: D-glycero-D-manno-heptose 7-phosphate kinase | ATP + D-Glycero-D-manno-heptose 7-phosphate → ADP + D-Glycero-D-manno-heptose 1,7-bisphosphate + H+ | cytosol | 2.7.1.167, 2.7.7.70 | - | -
GMHEPPA: D-glycero-D-manno-heptose 1,7-bisphosphate phosphatase | D-Glycero-D-manno-heptose 1,7-bisphosphate + H2O → D-Glycero-D-manno-heptose 1-phosphate + phosphate | cytosol | 3.1.3.82, 3.1.3.83 | A139_RS02055 or WP_001309561.1 | -
GMHEPAT: D-glycero-D-manno-hepose 1-phosphate adenyltransferase | ATP + D-Glycero-D-manno-heptose 1-phosphate + H+ → ADP-D-glycero-D-manno-heptose + Diphosphate | cytosol | 2.7.1.167, 2.7.7.70 | - | -
AGMHE: ADP-D-glycero-D-manno-heptose epimerase | ADP-D-glycero-D-manno-heptose → ADP-L-glycero-D-manno-heptose | cytosol | 5.1.3.20 | A139_RS07110 or WP_001309184.1 | -
TDPDRRr: dTDP-4-dehydrorhamnose reductase, reversible | dTDP-4-dehydro-6-deoxy-L-mannose(2-) + H+ + NADPH ⇌ dTDP-L-rhamnose + NADP+ | cytosol | 1.1.1.133 | - | -
UHGADA: UDP-3-O-acetylglucosamine deacetylase | H2O + UDP-3-O-(3-hydroxytetradecanoyl)-N-acetylglucosamine → Acetate + UDP-3-O-(3-hydroxytetradecanoyl)-D-glucosamine | cytosol | 3.5.1.108 | A139_RS02560 or WP_000595482.1 | -
U23GAAT: UDP-3-O-(3-hydroxymyristoyl)glucosamine acyltransferase | (R)-3-Hydroxytetradecanoyl-[acyl-carrier protein] + UDP-3-O-(3-hydroxytetradecanoyl)-D-glucosamine → acyl carrier protein + H+ + UDP-2,3-bis(3-hydroxytetradecanoyl)glucosamine | cytosol | 2.3.1.191 | A139_RS02165 | -
LPADSS: Lipid A disaccaride synthase | 2,3-Bis(3-hydroxytetradecanoyl)-beta-D-glucosaminyl 1-phosphate + UDP-2,3-bis(3-hydroxytetradecanoyl)glucosamine → H+ + Lipid A Disaccharide + UDP | cytosol | 2.4.1.182 | WP_000139685.1 or A139_RS02150 | -
TDSK: Tetraacyldisaccharide 4kinase | ATP + Lipid A Disaccharide → ADP + H+ + 2,3,23-Tetrakis(beta-hydroxymyristoyl)-D-glucosaminyl-1,6-beta-D-glucosamine 1,4-bisphosphate | cytosol | 2.7.1.130 | WP_000570555.1 or A139_RS22255 | -
USHD: UDP-sugar hydrolase | H2O + UDP-2,3-bis(3-hydroxytetradecanoyl)glucosamine → 2 H+ + 2,3-Bis(3-hydroxytetradecanoyl)-beta-D-glucosaminyl 1-phosphate + UMP | cytosol | 3.6.1.45 | A139_RS00270 | -